2702.463 (emmamglass/bacterialvaginosis_interactions): Riboflavin metabolism
Organism: Gardnerella vaginalis
4 reactions and 3 genes.
The model file names no subsystems; reactions are grouped by the subsystem or pathway that their identifiers have in BiGG, VMH, KEGG or MetaCyc, so a group may be only a fragment of its pathway.
Identifiers like gvg:HMPREF0421_20346 are KEGG genes, often of other species, which seem to stand in for this genome's matching genes.

1. ATP:riboflavin 5'-phosphotransferase, EC 2.7.1.26
   Riboflavin + ATP <-> FMN + ADP  (cytosol)
   Genes: gvg:HMPREF0421_20346 or sbr:SY1_23010

2. ATP:FMN adenylyltransferase, EC 2.7.7.2
   ATP + FMN -> FAD + PPi  (cytosol)
   Genes: gvg:HMPREF0421_20346 or sbr:SY1_23010

3. 5-amino-6-(5-phosphoribitylamino)uracil phosphatase, EC 3.1.3.-, 3.1.3.104
   5-Amino-6--5-phosphoribitylaminouracil + H2O -> 4--1-D-Ribitylamino-5-aminouracil + Phosphate  (cytosol)
   Genes: clt:CM240_0372

4. FAD nucleotidohydrolase, EC 3.6.1.18, 3.6.1.9
   FAD + H2O -> FMN + AMP + 2 H+  (cytosol)